Vitamin B6 metabolism in Escherichia coli EC4100B
Subsystem of AGORA2 Escherichia coli EC4100B, a genome-scale metabolic model of Escherichia coli EC4100B, version 2.01. It holds 15 reactions and 19 genes.

- D-Erythrose 4-phosphate + H2O + NAD+ ⇌ 4-Phospho-D-erythronate + 2 H+ + NADH in the cytosol. Erythrose 4-phosphate dehydrogenase (EC 1.2.1.72), encoded by 945434.3.3557.peg.
- 4-Phospho-D-erythronate + NAD+ ⇌ H+ + NADH + 2-Oxo-3-hydroxy-4-phosphobutanoate in the cytosol. Erythronate 4-phosphate (4per) dehydrogenase (EC 1.1.1.290), encoded by 945434.3.2765_3.peg.
- L-glutamate + 2-Oxo-3-hydroxy-4-phosphobutanoate ⇌ 2-Oxoglutarate + O-Phospho-4-hydroxy-L-threonine in the cytosol. O-Phospho-4-hydroxy-L-threonine:2-oxoglutarate aminotransferase (EC 2.6.1.52), encoded by 945434.3.361.peg.
- H2O + O-Phospho-4-hydroxy-L-threonine → 4-Hydroxy-L-threonine + phosphate in the cytosol. 4-Hydroxy-L-threonine synthase (EC 4.2.3.1), encoded by ECOL_RS13695 or WP_000781063.1.
- NAD+ + O-Phospho-4-hydroxy-L-threonine ⇌ 2-Amino-3-oxo-4-phosphonooxybutyrate + H+ + NADH in the cytosol. NAD-dependent threonine 4-phosphate dehydrogenase (EC 1.1.1.262), encoded by 945434.3.2015_6.peg.
- 2-Amino-3-oxo-4-phosphonooxybutyrate + H+ → 3-Amino-2-oxopropyl phosphate + CO2 in the cytosol. 4-hydroxythreonine-4-phosphate dehydrogenase (EC 1.1.1.262), encoded by ECOL_RS13920 or WP_000241259.1.
- 3-Amino-2-oxopropyl phosphate + 1-deoxy-D-xylulose 5-phosphate → 2 H2O + H+ + Pyridoxine 5-phosphate + phosphate in the cytosol. pyridoxine 5-phosphate synthase (EC 2.6.99.2), encoded by 945434.3.2998.peg.
- O2 + Pyridoxine 5-phosphate → Hydrogen peroxide + Pyridoxal 5-phosphate in the cytosol. Pyridoxine 5-Phosphate Oxidase (EC 1.4.3.5), encoded by 945434.3.4843.peg.
- H2O + Pyridoxal 5-phosphate → phosphate + Pyridoxal in the cytosol. Pyridoxal 5-Phosphate Phosphatase (EC 3.1.3.74), encoded by 945434.3.4499_16.peg.
- ATP + Pyridoxal → ADP + H+ + Pyridoxal 5-phosphate in the cytosol. Pyridoxal Kinase (EC 2.7.1.35), encoded by 945434.3.2845_11.peg or 945434.3.4841_11.peg.
- NAD+ + Pyridoxine 5-phosphate → H+ + NADH + Pyridoxal 5-phosphate in the cytosol. pyridoxine 5-phosphate oxidase (anaerboic (EC 1.4.3.5), no gene assigned.
- NAD+ + O-Phospho-4-hydroxy-L-threonine ⇌ 3-Amino-2-oxopropyl phosphate + CO2 + NADH in the cytosol. 4-(phosphonooxy)threonine:NAD oxidoreductase, encoded by WP_000241259.1 or ECOL_RS13920.
- ATP + Pyridoxamine → ADP + H+ + Pyridoxamine 5-phosphate in the cytosol. Pyridoxamine Kinase (EC 2.7.1.35), encoded by (ECOL_RS10160 or WP_000789751.1 or ECOL_RS01380) or (WP_032318260.1 or ECOL_RS13690).
- H2O + O2 + Pyridoxamine 5-phosphate → Hydrogen peroxide + Ammonium + Pyridoxal 5-phosphate in the cytosol. Pyridoxamine 5-Phosphate Oxidase (EC 1.4.3.5), encoded by ECOL_RS01370.
- ATP + Pyridoxine → ADP + H+ + Pyridoxine 5-phosphate in the cytosol. Pyridoxine Kinase (EC 2.7.1.35), encoded by (ECOL_RS01380 or ECOL_RS10160 or WP_000789751.1) or (ECOL_RS13690 or WP_032318260.1).